ReconX (opencobra/cobratoolbox): Mono-unsaturated fatty acid beta-oxidation
Organism: an organism or community that the file does not name
12 reactions and 5 genes.

1. RE2912_EndoplasmicReticulum, EC 6.2.1.3
   ATP(4-) + 4 H+ + CoA + palmitoleate <=> AMP + diphosphate(3-) + palmitoleoyl-CoA  (endoplasmic reticulum)
   Genes: '2180;2181;2182;11001;23305;51703'

2. RE2913_Peroxisome, EC 1.3.99.3
   FAD + palmitoleoyl-CoA <=> FADH2 + trans,cis-hexadeca-2,9-dienoyl-CoA  (peroxisome)
   Genes: '33;34;36'

3. RE2919_Peroxisome, EC 4.2.1.17
   H2O + trans,cis-hexadeca-2,9-dienoyl-CoA <=> (S)-3-hydroxypalmitoleoyl-CoA  (peroxisome)
   Genes: '1892;1962;3030'

4. RE2908_Peroxisome, EC 1.1.1.35
   NAD+ + (S)-3-hydroxypalmitoleoyl-CoA <=> H+ + NADH + 3-oxopalmitoleoyl-CoA  (peroxisome)
   Genes: '1962;3028;3033;3295'

5. RE2916_Peroxisome, EC 2.3.1.16
   CoA + 3-oxopalmitoleoyl-CoA <=> Acetyl-CoA + cis-myrist-7-enoyl-CoA  (peroxisome)
   Genes: '30;3032;10449'

6. RE2914_Peroxisome, EC 1.3.99.3
   FAD + cis-myrist-7-enoyl-CoA <=> FADH2 + trans,cis-myristo-2,7-dienoyl-CoA  (peroxisome)
   Genes: '33;34;36'

7. RE2920_Peroxisome, EC 4.2.1.17
   H2O + trans,cis-myristo-2,7-dienoyl-CoA <=> cis-(3S)-hydroxytetradec-7-enoyl-CoA  (peroxisome)
   Genes: '1892;1962;3030'

8. RE2909_Peroxisome, EC 1.1.1.35
   NAD+ + cis-(3S)-hydroxytetradec-7-enoyl-CoA <=> H+ + NADH + 3-oxomyrist-7-enoyl-CoA  (peroxisome)
   Genes: '1962;3028;3033;3295'

9. RE2917_Peroxisome, EC 2.3.1.16
   CoA + 3-oxomyrist-7-enoyl-CoA <=> Acetyl-CoA + cis-laur-5-enoyl-CoA  (peroxisome)
   Genes: '30;3032;10449'

10. RE2915_Peroxisome, EC 1.3.99.3
   FADH2 + trans,cis-dodeca-2,5-dienoyl-CoA <=> FAD + cis-laur-5-enoyl-CoA  (peroxisome)
   Genes: '33;34;36'

11. RE2921_Peroxisome, EC 4.2.1.17
   H2O + trans,cis-dodeca-2,5-dienoyl-CoA <=> 3(S)-3-hydroxydodecen-(5Z)-oyl-CoA  (peroxisome)
   Genes: '1892;1962;3030'

12. RE2910_Peroxisome, EC 1.1.1.35
   NAD+ + 3(S)-3-hydroxydodecen-(5Z)-oyl-CoA <=> H+ + NADH + 3-oxolaur-cis-5-enoyl-CoA  (peroxisome)
   Genes: '1962;3028;3033;3295'